One subsystem of EMBL GEMs Peptoniphilus grossensis 35 6 1, a genome-scale metabolic model of Peptoniphilus grossensis 35 6 1: 13 reactions and 10 genes.
The model file names no subsystems; reactions are grouped by the subsystem or pathway that their identifiers have in BiGG, VMH, KEGG or MetaCyc, so a group may be only a fragment of its pathway.

1. Alanyl aminopeptidase (cys-gly), EC 3.4.13.18
   Cys-Gly + H2O → L-Cysteine + Glycine  (cytosol)
   Genes: WP_075659095.1 or WP_075659144.1 or WP_075659946.1

2. Cysteine synthase  Thiosulfate, EC 2.5.1.47, 2.5.1.49, 4.2.99.8
   O-Acetyl-L-serine + Reduced thioredoxin + Thiosulfate ⇌ Acetate + L-Cysteine + H+ + Sulfite + Oxidized thioredoxin  (cytosol)
   Genes: WP_075659341.1

3. Cysteine Desulfhydrase, EC 4.4.1.8
   L-Cysteine + H2O → Hydrogen sulfide + Ammonium + Pyruvate  (cytosol)
   Genes: WP_075658813.1 or WP_075660096.1

4. Cysteine synthase, EC 2.5.1.65
   O-Acetyl-L-serine + Hydrogen sulfide → Acetate + L-Cysteine + H+  (cytosol)
   Genes: WP_075659341.1

5. Cysteine desulfurase
   L-Cysteine → L-Alanine + Sulfur  (cytosol)
   Genes: WP_075659095.1

6. Cysteine transaminase, EC 2.6.1.3
   2-Oxoglutarate + L-Cysteine ⇌ L-Glutamate + Mercaptopyruvate  (cytosol)
   Genes: WP_075659550.1

7. Cysteine synthase, EC 2.5.1.47, 2.5.1.65
   O-Acetyl-L-serine + Hydrogen sulfide → Acetate + L-Cysteine  (cytosol)
   Genes: WP_075659341.1

8. Sulfite reductase  NADPH2, EC 1.8.1.2
   5 H+ + 3 Nicotinamide adenine dinucleotide phosphate - reduced + Sulfite → 3 H2O + Hydrogen sulfide + 3 Nicotinamide adenine dinucleotide phosphate  (cytosol)

9. 3',5'-bisphosphate nucleotidase, EC 3.1.3.7
   H2O + Adenosine 3',5'-bisphosphate → AMP + Phosphate  (cytosol)

10. Sulfate adenyltransferase, EC 2.7.7.4
   ATP + GTP + H2O + Sulfate → Adenosine 5'-phosphosulfate + GDP + Phosphate + Diphosphate  (cytosol)
   Genes: WP_075659124.1

11. Adenylyl-sulfate kinase, EC 2.7.1.25
   Adenosine 5'-phosphosulfate + ATP → ADP + H+ + 3'-Phosphoadenylyl sulfate  (cytosol)
   Genes: WP_075660435.1

12. Serine O-acetyltransferase, EC 2.3.1.30
   Acetyl-CoA + L-Serine ⇌ O-Acetyl-L-serine + Coenzyme A  (cytosol)
   Genes: WP_075659342.1

13. O-acetyl-L-serine sulfhydrylase, EC 2.5.1.47
   O-Acetyl-L-serine + Thiosulfate → Acetate + S-Sulfo-L-cysteine  (cytosol)
   Genes: WP_075659341.1

Subsystem: Cysteine Metabolism